A KEGG organism pathway
Organism: Mycobacterium tuberculosis RGTB423 (Prokaryotes > Bacteria > Actinomycetota > Mycobacterium)
Genes are placed on KEGG's reference pathway by orthology. The organism may not use every step.
Only part of this genome's gene assignments is listed here.

## Genes
- MRGA423_02695: exodeoxyribonuclease III [K01142; EC 3.1.11.2]
- MRGA423_04180: endonuclease IV [K01151; EC 3.1.21.2]
- MRGA423_07545: putative DNA-3-methyladenine glycosylase I TAGA [K01246; EC 3.2.2.20]
- ligA (MRGA423_18740): NAD-dependent DNA ligase LigA [K01972; EC 6.5.1.2]
- MRGA423_22675: adenine glycosylase MutY [K03575; EC 3.2.2.31]
- MRGA423_18495: uracil-DNA glycosylase [K03648; EC 3.2.2.27]
- MRGA423_10555: 3-methyladenine DNA glycosylase [K03652; EC 3.2.2.21]
- MRGA423_15370: DNA glycosylase [K05522; EC 3.2.2.-, 4.2.99.18]
- MRGA423_20680: endonuclease VIII NEI [K05522; EC 3.2.2.-, 4.2.99.18]
- MRGA423_05915: formamidopyrimidine-DNA glycosylase [K10563; EC 3.2.2.23, 4.2.99.18]
- MRGA423_18110: formamidopyrimidine\/5-formyluracil\/5-hydroxymethyluracil DNA glycosylase [K10563; EC 3.2.2.23, 4.2.99.18]
- MRGA423_23165: ultraviolet N-glycosylase\/AP lyase [K10773; EC 3.2.2.-, 4.2.99.18]
- MRGA423_08250: ADA regulatory protein ALKA [K13529; EC 3.2.2.21]
- MRGA423_07865: hypothetical protein [K21929; EC 3.2.2.27]

This pathway is Base excision repair - Mycobacterium tuberculosis RGTB423.
KEGG pathway mti03410
Class: Genetic Information Processing > Replication and repair
